model (KeitaS/drug): Cysteine Metabolism
Organism: Escherichia coli str. K-12 substr. MG1655
13 reactions and 25 genes.

1. alanyl aminopeptidase (cys-gly), EC 3.4.11.1, 3.4.11.2, 3.4.11.23
   H2O + Cys-Gly => L-Cysteine + Glycine  (cytoplasm)
   Genes: pepD [b0237] or pepN [b0932] or pepA [b4260] or pepB [b2523]

2. Cysteine Desulfhydrase, EC 4.4.1.1, 4.4.1.28, 4.4.1.8
   H2O + L-Cysteine => Ammonium + Hydrogen sulfide + Pyruvate  (cytoplasm)
   Genes: tnaA [b3708] or metC [b3008]

3. cysteine synthase, EC 2.5.1.47, 2.5.1.65
   O-Acetyl-L-serine + Hydrogen sulfide => Acetate + L-Cysteine + H+  (cytoplasm)
   Genes: cysK [b2414] or cysM [b2421]

4. D-cysteine desulfhydrase, EC 4.4.1.15
   H2O + D-Cysteine => Ammonium + Pyruvate + Hydrogen sulfide  (cytoplasm)
   Genes: dcyD [b1919]

5. L-cysteine sulfinic acid desulfurase, EC 4.1.1.12, 4.4.1.1
   3-Sulfino-L-alanine + 2 H+ => L-Alanine + sulfur dioxide  (cytoplasm)
   Genes: csdA [b2810]

6. 3-mercaptopyruvate sulfurtransferase, EC 2.8.1.2
   Hydrogen cyanide + Mercaptopyruvate => Thiocyanate + Pyruvate + H+  (cytoplasm)
   Genes: sseA [b2521]

7. Sulfate adenyltransferase, EC 2.7.7.4
   Sulfate + GTP + ATP + H2O => Phosphate + Diphosphate + GDP + Adenosine 5'-phosphosulfate  (cytoplasm)
   Genes: cysN [b2751] and cysD [b2752]

8. adenylyl-sulfate kinase, EC 2.7.1.25
   ATP + Adenosine 5'-phosphosulfate => 3'-Phosphoadenylyl sulfate + ADP + H+  (cytoplasm)
   Genes: cysC [b2750]

9. phosphoadenylyl-sulfate reductase (thioredoxin), EC 1.8.4.8
   3'-Phosphoadenylyl sulfate + Reduced thioredoxin => Adenosine 3',5'-bisphosphate + Oxidized thioredoxin + Sulfite + 2 H+  (cytoplasm)
   Genes: (cysH [b2762] and trxC [b2582]) or (cysH [b2762] and trxA [b3781])

10. 3',5'-bisphosphate nucleotidase, EC 3.1.3.7, 3.1.3.97
   Adenosine 3',5'-bisphosphate + H2O => AMP + Phosphate  (cytoplasm)
   Genes: cysQ [b4214]

11. sulfite reductase (NADPH2)
   3 NADPH + Sulfite + 5 H+ => 3 NADP+ + Hydrogen sulfide + 3 H2O  (cytoplasm)
   Genes: cysI [b2763] and cysJ [b2764]

12. phosphoadenylyl-sulfate reductase (glutaredoxin), EC 1.8.4.8
   3'-Phosphoadenylyl sulfate + glutaredoxin (reduced) => glutaredoxin (oxidized) + Adenosine 3',5'-bisphosphate + Sulfite + 2 H+  (cytoplasm)
   Genes: (cysH [b2762] and grxA [b0849]) or (cysH [b2762] and grxB [b1064]) or (cysH [b2762] and grxD [b1654]) or (cysH [b2762] and grxC [b3610])

13. serine O-acetyltransferase, EC 2.3.1.30
   L-Serine + Acetyl-CoA <=> O-Acetyl-L-serine + CoA  (cytoplasm)
   Genes: cysE [b3607]

Genes: cysC, pepD, pepN, pepA, pepB, cysQ, dcyD, tnaA, metC, cysK, cysM, csdA, sseA, cysH, trxC, trxA, grxA, grxB, grxD, grxC, cysN, cysD, cysE, cysI, cysJ